Glycerolipid metabolism in an organism or community that the file does not name
Subsystem of Aliivibrio_sp_A21_bc65_testmultiplegenomes (TheMEMOLab/SalmonMicrobialGenomeAtlas_SMGA), a genome-scale metabolic model of an organism or community that the file does not name. It holds 3 reactions and 4 genes.
The model file names no subsystems; reactions are grouped by the subsystem or pathway that their identifiers have in BiGG, VMH, KEGG or MetaCyc, so a group may be only a fragment of its pathway.

reaction | equation | compartment | EC | gene rule | PMID
ATP glycerol 3 phosphotransferase | ATP + Glycerol -> H+ + ADP + Glycerol 3-phosphate | cytosol | 2.7.1.30 | Aliivibrio_sp._A21_bc65__testmultiplegenomes.RAST.CDS.4043 | -
Glycerol NAD plus oxidoreductase | NAD+ + Glycerol <-> H+ + NADH + D-Glyceraldehyde | cytosol | 1.1.1.-, 1.1.1.1, 1.1.1.21 | Aliivibrio_sp._A21_bc65__testmultiplegenomes.RAST.CDS.949 or Aliivibrio_sp._A21_bc65__testmultiplegenomes.RAST.CDS.1228 | -
D Glyceraldehyde NAD plus oxidoreductase | H2O + NAD+ + D-Glyceraldehyde -> 2 H+ + NADH + glyc_R | cytosol | 1.2.1.3 | Aliivibrio_sp._A21_bc65__testmultiplegenomes.RAST.CDS.322 | -

Genes: Aliivibrio_sp._A21_bc65__testmultiplegenomes.RAST.CDS.4043, Aliivibrio_sp._A21_bc65__testmultiplegenomes.RAST.CDS.949, Aliivibrio_sp._A21_bc65__testmultiplegenomes.RAST.CDS.1228, Aliivibrio_sp._A21_bc65__testmultiplegenomes.RAST.CDS.322